One subsystem of KB1 (AGStecher/OMM12-Resource), a genome-scale metabolic model of Enterococcus faecalis: 6 reactions and 1 gene.

reaction | equation | compartment | EC | gene rule | PMID
L-Glutamate 5-semialdehyde:NAD+ oxidoreductase | H2O + NAD + L-Glutamate5-semialdehyde → 2 H+ + L-Glutamate + NADH | cytosol | 1.2.1.88, 1.5.1.12 | QQR11082_1 | -
(S)-1-pyrroline-5-carboxylate:NAD+ oxidoreductase | 2 H2O + NAD + 1-Pyrroline-5-carboxylate → H+ + L-Glutamate + NADH | cytosol | 1.2.1.88, 1.5.1.12 | QQR11082_1 | -
(S)-1-pyrroline-5-carboxylate:NADP+ oxidoreductase | 2 H2O + NADP + 1-Pyrroline-5-carboxylate → H+ + L-Glutamate + NADPH | cytosol | 1.2.1.88, 1.5.1.12 | QQR11082_1 | -
L-1-Pyrroline-3-hydroxy-5-carboxylate:NAD+ oxidoreductase | 2 H2O + NAD + 3-Hydroxy-L-1-pyrroline-5-carboxylate ⇌ H+ + NADH + 4-Hydroxy-L-glutamate | cytosol | 1.2.1.88, 1.5.1.12 | QQR11082_1 | -
L-1-Pyrroline-3-hydroxy-5-carboxylate:NADP+ oxidoreductase | 2 H2O + NADP + 3-Hydroxy-L-1-pyrroline-5-carboxylate ⇌ H+ + NADPH + 4-Hydroxy-L-glutamate | cytosol | 1.2.1.88, 1.5.1.12 | QQR11082_1 | -
L-erythro-4-Hydroxyglutamate:NAD+ oxidoreductase | 2 H+ + NADH + 4-Hydroxy-L-glutamate ⇌ H2O + NAD + L-4-Hydroxyglutamatesemialdehyde | cytosol | 1.2.1.88, 1.5.1.12 | QQR11082_1 | -

Subsystem: ethylene biosynthesis II (microbes)